CP038001 (sDiegoMart/coralme), a genome-scale metabolic model of an organism or community that the file does not name: subsystems with one or two reactions
The model file names no subsystems; reactions are grouped by the subsystem or pathway that their identifiers have in BiGG, VMH, KEGG or MetaCyc, so a group may be only a fragment of its pathway.

1. Dehydrogluconokinase, EC 2.7.1.13, 2.7.1.45
   ATP + 2 H+ + 2-Dehydro-D-gluconate → ADP + 6-Phospho-2-dehydro-D-gluconate  (cytosol)
   Genes: G_PA14_35340 [DCC84_19300]
2. Phosphogluconate 2 dehydrogenase, EC 1.1.1.43
   NADPH + 6-Phospho-2-dehydro-D-gluconate ⇌ 2 H+ + NADP+ + 6-Phospho-D-gluconate  (cytosol)
   Genes: G_PA14_35320 [DCC84_19310]
Subsystem: Glycolysis

1. Phosphoribosylaminoimidazole carboxylase, EC 4.1.1.21, 5.4.99.18, 6.3.4.18
   CO2 + 5-amino-1-(5-phospho-D-ribosyl)imidazole ⇌ H+ + 5-amino-1-(5-phospho-D-ribosyl)imidazole-4-carboxylate  (cytosol)
   Genes: G_PA14_71600 [DCC84_33415] and G_PA14_71620 [DCC84_33420]
Subsystem: IMP Biosynthesis

1. Aldose reductase (methylglyoxal), EC 1.1.1.-, 1.1.1.346
   H+ + NADPH + Methylglyoxal → NADP+ + Acetol  (cytosol)
   Genes: G_PA14_09980 [DCC84_20655] or G_PA14_53850 [DCC84_20340]
2. Hydroxyacylglutathione hydrolase, EC 3.1.2.6
   H2O + (R)-S-Lactoylglutathione → H+ + D-Lactate + Reduced glutathione  (cytosol)
   Genes: G_PA14_41080 [DCC84_15220]
Subsystem: Methylglyoxal Metabolism

1. Amidase, EC 3.5.1.4
   H2O + Acetamide → Ammonium + Acetate  (cytosol)
   Genes: G_PA14_20560 [DCC84_21890]
Subsystem: Other Amino Acid Metabolism

1. B alanine pyruvate aminotransferase, EC 2.6.1.18
   Pyruvate + Beta-Alanine ⇌ Malonate semialdehyde + L-Alanine  (cytosol)
   Genes: G_PA14_01620 [DCC84_03560]
Subsystem: beta-Alanine metabolism

1. Adenosine 5'-phosphosulfate reductase;, EC 1.8.4.10, 1.8.4.8
   Adenosine 5'-phosphosulfate + Reduced thioredoxin → 2 H+ + AMP + Sulfite + Oxidized thioredoxin  (cytosol)
   Genes: G_PA14_41840 [DCC84_08185] and G_PA14_69200 [DCC84_32610]
2. FMNH2 dependent monooxygenase, EC 1.14.14.5
   O2 + Reduced FMN + Taurine → H2O + H+ + Sulfite + FMN + Aminoacetaldehyde  (cytosol)
   Genes: G_PA14_19560 [DCC84_32380]
Subsystem: Sulfur metabolism

1. CTP synthase  NH3, EC 6.3.4.2
   ATP + Ammonium + UTP → ADP + Phosphate + 2 H+ + CTP  (cytosol)
   Genes: G_PA14_17290 [DCC84_06330]
Subsystem: Nucleotide Metabolism

1. DCTP deaminase, EC 3.5.4.13
   H2O + H+ + CTP → Ammonium + UTP  (cytosol)
   Genes: G_PA14_19090 [DCC84_06410]
Subsystem: Pyrimidine metabolism

1. Dihydroneopterin aldolase, EC 4.1.2.25
   Dihydroneopterin → Glycolaldehyde + 2 Amino 4 hydroxy 6 hydroxymethyl 7 8 dihydropteridine  (cytosol)
   Genes: G_PA14_07590 [DCC84_30955]
2. Tetrahydrofolate:L-glutamate gamma-ligase (ADP-forming), EC 6.3.2.12, 6.3.2.17
   ATP + L-Glutamate + 5,6,7,8-Tetrahydrofolate ⇌ ADP + Phosphate + H+ + THF-L-glutamate  (cytosol)
   Genes: G_PA14_23880 [DCC84_10725]
Subsystem: Folate biosynthesis

1. GTP cyclohydrolase II, EC 3.5.4.25
   3 H2O + GTP → 2 H+ + Diphosphate + Formate + 2 5 Diamino 6 hydroxy 4 5 phosphoribosylamino pyrimidine  (cytosol)
   Genes: G_PA14_11510 [DCC84_30255]
2. Diaminohydroxyphosphoribosylaminopyrimidine deaminase, EC 1.1.1.193, 3.5.4.26
   H2O + H+ + 2 5 Diamino 6 hydroxy 4 5 phosphoribosylamino pyrimidine → Ammonium + 5-Amino-6-(5'-phosphoribosylamino)uracil  (cytosol)
   Genes: G_PA14_11400 [DCC84_30285]
Subsystem: Riboflavin metabolism

1. Fatty acid  CoA ligase  tetradecanoate, EC 6.2.1.-, 6.2.1.3
   ATP + CoA + Tetradecanoate (n-C14:0) → AMP + Diphosphate + Tetradecanoyl-CoA (n-C14:0CoA)  (cytosol)
   Genes: G_PA14_21370 [DCC84_26495] or G_PA14_21340 [DCC84_26500] or G_PA14_31470 [DCC84_22535] or G_PA14_13110 [DCC84_28610] or G_PA14_43610 [DCC84_24240]
Subsystem: Fatty Acid Degradation

1. Glycerol-3-phosphate dehydrogenase (FAD), EC 1.1.5.3, 1.1.99.5
   FAD + Glycerol 3-phosphate → FADH2 + Dihydroxyacetone phosphate  (cytosol)
   Genes: G_PA14_17930 [DCC84_27710]
2. 3-oxoacid CoA-transferase (Succinyl-CoA: acetoacetate), EC 2.8.3.5
   Succinyl-CoA + Acetoacetate → Succinate + Acetoacetyl-CoA  (cytosol)
   Genes: G_PA14_38660 [DCC84_20860] and G_PA14_38640 [DCC84_20865]
Subsystem: Central Metabolism

1. D-Glyceraldehyde dehydrogenase, EC 1.2.1.3, 1.2.1.-
   H2O + NAD+ + D-Glyceraldehyde → 2 H+ + NADH + (R)-Glycerate  (cytosol)
   Genes: G_PA14_11810 [DCC84_30080]
Subsystem: Glycerolipid metabolism

1. Ribosylpyrimidine nucleosidase, EC 3.2.2.1, 3.2.2.8
   H2O + Guanosine → D-Ribose + Guanine  (cytosol)
   Genes: G_PA14_01760 [DCC84_11085]
Subsystem: Purine metabolism

1. Glutathione peridoxase, EC 1.11.1.9
   Hydrogen peroxide + 2 Reduced glutathione → 2 H2O + Oxidized glutathione  (cytosol)
   Genes: G_PA14_27520 [DCC84_09605] or G_PA14_47550 [DCC84_08125] or G_PA14_53420 [DCC84_04805]
Subsystem: Glutathione metabolism

1. HCO3 equilibration reaction, EC 4.2.1.1
   H2O + CO2 ⇌ H+ + Bicarbonate  (cytosol)
   Genes: G_PA14_01240 [DCC84_00290] or G_PA14_37950 [DCC84_07600] or G_PA14_61860 [DCC84_04380] or G_PA14_73060 [DCC84_33625]
2. SAOR, EC 1.1.1.-, 1.1.1.304, 1.1.1.76
   H+ + NADH + Diacetyl → NAD+ + S Acetoin  (cytosol)
   Genes: G_PA14_10280 [DCC84_11555]
Subsystem: Butanoate metabolism

1. Hydroxymethylglutaryl-CoA lyase, EC 4.1.3.4
   Hydroxymethylglutaryl CoA → Acetyl-CoA + Acetoacetate  (cytosol)
   Genes: G_PA14_38490 [DCC84_22520]
Subsystem: Terpenoid backbone biosynthesis

1. B-ketoacyl synthetase (octadecanoate), EC 2.3.1.41, 1.1.1.100, 1.3.1.10, 1.3.1.9, 2.3.1.179, 2.3.1.180, 2.3.1.39, 4.2.1.59
   23 H+ + 16 NADPH + 8 Malonyl-CoA + Acetyl-CoA → 7 H2O + 9 CoA + 16 NADP+ + Octadecanoate (n-C18:0) + 8 CO2  (cytosol)
   Genes: G_PA14_25650 [DCC84_25595] and G_PA14_25690 [DCC84_25580] and G_PA14_25660 [DCC84_25590] and G_PA14_17190 [DCC84_06295]
Subsystem: Fatty acid synthesis

1. Mannose 1 phosphate guanylyltransferase, EC 2.7.7.13, 5.3.1.8
   H+ + GTP + D-Mannose 1-phosphate → Diphosphate + GDP-D-mannose  (cytosol)
   Genes: G_PA14_18380 [DCC84_28320]
2. D-Mannitol:NAD+ 2-oxidoreductase, EC 1.1.1.67
   NAD+ + D-Mannitol ⇌ H+ + NADH + D-Fructose  (cytosol)
   Genes: G_PA14_34360 [DCC84_18485]
Subsystem: Fructose and mannose metabolism

1. (S)-Methylmalonate semialdehyde:NAD+ oxidoreductase (CoA-propanoylating), EC 1.2.1.27, 1.2.1.18
   NAD+ + CoA + (S)-Methylmalonate semialdehyde → NADH + CO2 + Propanoyl-CoA  (cytosol)
   Genes: G_PA14_01600 [DCC84_03565]
2. 1-Aminocyclopropane-1-carboxylate endolyase (deaminating), EC 3.5.99.7
   H2O + 1-Aminocyclopropane-1-carboxylate → Ammonium + 2-Oxobutanoate  (cytosol)
   Genes: G_PA14_24190 [DCC84_22675]
Subsystem: Propanoate metabolism

1. Nicotinate-mononucleotide adenylyltransferase, EC 6.3.5.1, 6.3.1.5
   ATP + H2O + L-Glutamine + Deamino-NAD+ → L-Glutamate + H+ + NAD+ + AMP + Diphosphate  (cytosol)
   Genes: G_PA14_64980 [DCC84_02880]
2. Nicotinamide ribonucleotide phosphohydrolase, EC 3.1.3.-, 3.1.3.5
   H2O + NMN → Phosphate + N Ribosylnicotinamide  (cytosol)
   Genes: G_PA14_17450 [DCC84_06380] or G_PA14_68390 [DCC84_01370]
Subsystem: NAD Metabolism

1. Nucleoside-triphosphatase (ATP), EC 3.6.1.15, 3.6.1.3, 3.6.1.5, 3.6.1.8, 3.6.3.1, 3.6.3.10, 3.6.3.11, 3.6.3.12, 3.6.3.14, 3.6.3.15, 3.6.3.16, 3.6.3.17, 3.6.3.18, 3.6.3.19, 3.6.3.2, 3.6.3.20, 3.6.3.21, 3.6.3.22, 3.6.3.23, 3.6.3.24, 3.6.3.25, 3.6.3.26, 3.6.3.27, 3.6.3.28, 3.6.3.29, 3.6.3.3, 3.6.3.30, 3.6.3.31, 3.6.3.32, 3.6.3.33, 3.6.3.34, 3.6.3.35, 3.6.3.36, 3.6.3.37, 3.6.3.38, 3.6.3.39, 3.6.3.4, 3.6.3.40, 3.6.3.41, 3.6.3.42, 3.6.3.43, 3.6.3.44, 3.6.3.46, 3.6.3.47, 3.6.3.48, 3.6.3.49, 3.6.3.5, 3.6.3.50, 3.6.3.51, 3.6.3.52, 3.6.3.53, 3.6.3.54, 3.6.3.6, 3.6.3.7, 3.6.3.8, 3.6.3.9, 3.6.4.1, 3.6.4.10, 3.6.4.11, 3.6.4.12, 3.6.4.13, 3.6.4.2, 3.6.4.3, 3.6.4.4, 3.6.4.5, 3.6.4.6, 3.6.4.7, 3.6.4.8, 3.6.4.9, 3.6.1.-
   ATP + H2O → ADP + Phosphate + H+  (cytosol)
   Genes: G_PA14_65420 [DCC84_02695]
2. ATP maintenance requirement, EC 3.6.4.13, 3.6.3.44, 3.6.4.12, 3.6.3.43, 3.6.4.11, 3.6.3.42, 3.6.4.10, 3.6.3.49, 3.6.3.48, 3.6.3.47, 3.6.3.46, 3.6.3.52, 3.6.3.51, 3.6.3.50, 3.6.3.12, 3.6.4.1, 3.6.3.11, 3.6.4.2, 3.6.3.10, 3.6.3.54, 3.6.4.3, 3.6.3.53, 3.6.4.4, 3.6.3.16, 3.6.4.5, 3.6.3.15, 3.6.4.6, 3.6.3.14, 3.6.4.7, 3.6.4.8, 3.6.4.9, 3.6.3.19, 3.6.3.18, 3.6.3.17, 3.6.3.23, 3.6.3.22, 3.6.3.21, 3.6.3.20, 3.6.3.27, 3.6.3.26, 3.6.3.25, 3.6.3.24, 3.6.3.29, 3.6.3.28, 3.6.3.30, 3.6.3.2, 3.6.3.34, 3.6.1.5, 3.6.3.3, 3.6.3.33, 3.6.3.32, 3.6.3.4, 3.6.3.31, 3.6.3.5, 3.6.1.8, 3.6.3.38, 3.6.3.6, 3.6.3.37, 3.6.3.7, 3.6.3.36, 3.6.3.8, 3.6.3.35, 3.6.3.9, 3.6.1.15, 3.6.3.39, 3.6.3.41, 3.6.3.40, 3.6.1.3, 3.6.3.1
   ATP + H2O → ADP + Phosphate + H+  (cytosol)
Subsystem: Biomass and maintenance functions

1. NTRARz, EC 1.11.1.15
   Reduced thioredoxin + Nitrate → H2O + Oxidized thioredoxin + Nitrite  (cytosol)
   Genes: G_PA14_18690 [DCC84_27650]
Subsystem: Nitrite metabolism

1. Ornithine transacetylase, EC 2.3.1.35, 2.3.1.1
   L-Glutamate + N2-Acetyl-L-ornithine ⇌ N-Acetyl-L-glutamate + Ornithine  (cytosol)
   Genes: G_PA14_57210 [DCC84_27045]
Subsystem: Amino Acid Metabolism

1. Pyruvate dehydrogenase (dihydrolipoamide) reversible, EC 2.3.1.12, 2.3.1.168
   CoA + S-Acetyldihydrolipoamide ⇌ Acetyl-CoA + Dihydrolipoamide  (cytosol)
   Genes: G_PA14_66310 [DCC84_02445]
Subsystem: Gluconeogenesis

1. PPK2r, EC 2.7.4.1
   ATP + Diphosphate → ADP + Inorganic triphosphate  (cytosol)
   Genes: G_PA14_19410 [DCC84_09990] or G_PA14_69230 [DCC84_32665]
2. PPKr, EC 2.7.4.1
   ATP + Phosphate → ADP + Diphosphate  (cytosol)
   Genes: G_PA14_69230 [DCC84_32665]
Subsystem: Respiration

1. Pyridoxine oxidase, EC 1.1.3.12, 1.4.3.5
   O2 + Pyridoxine → Hydrogen peroxide + Pyridoxal  (cytosol)
   Genes: G_PA14_50800 [DCC84_06585]
Subsystem: Vitamin B6 metabolism

1. Pyridoxal oxidase, EC 1.4.3.5
   2 Hydrogen peroxide + Pyridoxamine → 2 H2O + Ammonium + 0.5 O2 + Pyridoxal  (cytosol)
   Genes: G_PA14_50800 [DCC84_06585]
Subsystem: Pyridoxine Metabolism

1. Sulfate adenylyltransferase, EC 2.7.7.4, 2.7.1.25
   ATP + H+ + Sulfate → Diphosphate + Adenosine 5'-phosphosulfate  (cytosol)
   Genes: G_PA14_57710 [DCC84_04775] and G_PA14_57720 [DCC84_04770]
Subsystem: Nucleotides

1. THRAi, EC 4.1.2.5
   L-Threonine → Acetaldehyde + Glycine  (cytosol)
   Genes: G_PA14_52610 [DCC84_25935] or G_PA14_71440 [DCC84_31320]
Subsystem: Glycine, serine, alanine, and threonine metabolism

1. Urease, EC 3.5.1.5
   H2O + 2 H+ + Urea → 2 Ammonium + CO2  (cytosol)
   Genes: G_PA14_64350 [DCC84_03085] and G_PA14_64370 [DCC84_03070] and G_PA14_64390 [DCC84_03065] and G_PA14_64335 [DCC84_03090] and G_PA14_64650 [DCC84_02975] and G_PA14_64660 [DCC84_02970] and G_PA14_64670 [DCC84_02965] and G_PA14_64680 [DCC84_02960]
Subsystem: UREA CYCLE

1. Urea transport via ABC system (periplasm)
   ATP [cytosol] + H2O [cytosol] + Urea [periplasm] → ADP [cytosol] + Phosphate [cytosol] + H+ [cytosol] + Urea [cytosol]
   Genes: G_PA14_64270 [DCC84_03115] and G_PA14_64280 [DCC84_03110] and G_PA14_64290 [DCC84_03105] and G_PA14_64300 [DCC84_03100] and G_PA14_64310 [DCC84_03095]
Subsystem: Transport, ABC system

1. 3-oxoadipyl-CoA thiolase, EC 2.3.1.16, 2.3.1.174
   CoA + 3-Oxoadipyl-CoA → Succinyl-CoA + Acetyl-CoA  (cytosol)
   Genes: G_PA14_02790 [DCC84_06790]
Subsystem: Benzoate degradation

1. Superoxide dismutase, EC 1.15.1.1
   2 H+ + 2 Superoxide anion → O2 + Hydrogen peroxide  (periplasm)
   Genes: G_PA14_56780 [DCC84_26615] or G_PA14_58000 [DCC84_28845]
Subsystem: superoxide radicals degradation

1. Precorrin-8X methylmutase, EC 5.4.99.61, 5.4.99.60
   H+ + Precorrin 8 → Hydrogenobyrinate  (cytosol)
   Genes: G_PA14_26500 [DCC84_03200]
2. Precorrin 5 <=> Precorrin 6X, EC 2.1.1.152
   H2O + S-Adenosyl-L-methionine + Precorrin 5 → H+ + S-Adenosyl-L-homocysteine + Acetate + Precorrin 6A  (cytosol)
Subsystem: Cofactor biosynthesis: Vitamin B12

1. Cyanide sulfurtransferase, EC 2.8.1.1, 2.8.1.2
   Thiosulfate + HCN → H+ + Sulfite + Thiocyanate  (cytosol)
   Genes: G_PA14_07690 [DCC84_30925] or G_PA14_65480 [DCC84_02675] or G_PA14_47500 [DCC84_32005]
Subsystem: Sulfite metabolism

1. GDP mannose 6 dehydrogenase, EC 1.1.1.132
   H2O + 2 NAD+ + GDP-D-mannose → 3 H+ + 2 NADH + GDP D mannuronate  (cytosol)
   Genes: G_PA14_18580 [DCC84_28260]
Subsystem: Alginate biosynthesis

1. Catalase, EC 1.11.1.21, 1.11.1.6
   2 Hydrogen peroxide → 2 H2O + O2  (cytosol)
   Genes: G_PA14_09150 [DCC84_30455] or G_PA14_61040 [DCC84_29565] or G_PA14_36810 [DCC84_00370]
Subsystem: ROS Detoxification

1. Methylmalonate-semialdehyde dehydrogenase (malonic semialdehyde), EC 1.2.1.-, 1.2.1.18, 1.2.1.27
   NAD+ + CoA + Malonate semialdehyde → NADH + CO2 + Acetyl-CoA  (cytosol)
   Genes: G_PA14_01600 [DCC84_03565]
Subsystem: Inositol Metabolism

1. ACBIPGT_2, EC 2.7.1.156, 2.7.7.62
   GTP + Adenosyl-cobinamide phosphate → H+ + Diphosphate + Adenosine-GDP-cobinamide  (cytosol)
   Genes: G_PA14_47680 [DCC84_08095]
Subsystem: Vitamin B12 and protoheme metabolism

1. Phenylacrylic acid decarboxylase, EC 4.1.1.98
   H+ + Nonaprenyl-4-hydroxybenzoate ⇌ CO2 + 2-nonaprenylphenol  (cytosol)
   Genes: G_PA14_69150 [DCC84_32595] and G_PA14_11860 [DCC84_30060]
Subsystem: ubiquinol-9 biosynthesis (prokaryotic)

1. (R)-3-Hydroxybutanoate:NAD+ oxidoreductase, EC 1.1.1.30
   NAD+ + (R)-3-Hydroxybutanoate ⇌ H+ + NADH + Acetoacetate  (cytosol)
   Genes: G_PA14_38590 [DCC84_20400]
Subsystem: Synthesis and degradation of ketone bodies

1. Succinyl-CoA:citramalate CoA-transferase, EC 2.8.3.-, 2.8.3.22
   Succinyl-CoA + Itaconate ⇌ Succinate + Itaconyl-CoA  (cytosol)
   Genes: G_PA14_52870 [DCC84_19075]
2. (3S)-Citramalyl-CoA pyruvate-lyase, EC 4.1.3.25
   L-Citramalyl-CoA ⇌ Pyruvate + Acetyl-CoA  (cytosol)
   Genes: G_PA14_52850 [DCC84_19070]
Subsystem: C5-Branched dibasic acid metabolism

1. rxn04454, EC 4.2.99.21
   Isochorismate → Pyruvate + salicylate  (cytosol)
   Genes: G_PA14_09220 [DCC84_18160]
Subsystem: Biosynthesis of siderophore group nonribosomal peptides

1. ATP:selenide, water phosphotransferase, EC 2.7.9.3
   ATP + H2O + Selenide ⇌ Phosphate + AMP + Selenophosphate  (cytosol)
   Genes: G_PA14_43280 [DCC84_20925]
Subsystem: Selenocompound metabolism

1. 2 aminoethylphosphonate pyruvate transaminase, EC 2.6.1.37
   Pyruvate + 2-Aminoethylphosphonate → L-Alanine + Phosphonoacetaldehyde  (cytosol)
   Genes: G_PA14_47300 [DCC84_22660]
2. Phosphonoacetaldehyde hydrolase, EC 3.11.1.1
   H2O + Phosphonoacetaldehyde → Phosphate + Acetaldehyde  (cytosol)
   Genes: G_PA14_47280 [DCC84_05395]
Subsystem: aminophosphonate metabolism

1. Acetolactate synthase, EC 2.2.1.6, 1.2.4.1
   4 H+ + Pyruvate + Thiamine diphosphate → CO2 + Hydroxy ethyl Thiamin diphosphate  (cytosol)
   Genes: G_PA14_66290 [DCC84_02450]
Subsystem: Energy Production and Conversion

1. THMMPtex
   Thiamin monophosphate [extracellular space] ⇌ Thiamin monophosphate [cytosol]
Subsystem: Transport, periplasmatic

1. NMNATr, EC 2.7.7.18
   ATP + H+ + NMN ⇌ NAD+ + Diphosphate  (cytosol)
   Genes: G_PA14_12020 [DCC84_30000]
Subsystem: Nicotinate and nicotinamide metabolism

1. UDP D GlcNAc 4 6 dehydratase
   UDP-N-acetyl-D-glucosamine → H2O + UDP 2 acetamido 2 6 dideoxy D xylo 4 hexulose  (cytosol)
   Genes: G_PA14_23470 [DCC84_09265]
Subsystem: Cell Envelope Biosynthesis, O antigen Biosynthesis

1. Biotin acetyl CoA carboxylase ligase, EC 6.2.1.11, 6.3.4.10, 6.3.4.11, 6.3.4.15, 6.3.4.9
   ATP + H+ + Biotin → Diphosphate + Biotinyl 5 AMP  (cytosol)
   Genes: G_PA14_08620 [DCC84_30690]
Subsystem: Biotin metabolism

1. UDP N acetylglucosamine acyltransferase  hydroxydecanoyl, EC 2.3.1.129
   (R)-3-Hydroxydecanoyl-[acyl-carrier protein] + UDP-N-acetyl-D-glucosamine ⇌ Acyl carrier protein + PA_u3aga  (cytosol)
   Genes: G_PA14_25670 [DCC84_25585] and G_PA14_17210 [DCC84_06300]
Subsystem: Cell Envelope Biosynthesis, Lipid A Biosynthesis

1. Arsenite transporter via proton antiport  periplasm
   H+ [periplasm] + Arsenite [cytosol] → H+ [cytosol] + Arsenite [periplasm]
   Genes: G_PA14_35110 [DCC84_16470]
Subsystem: Heavy Metal Tolerance

1. L Phenylalanine tetrahydrobiopterinoxygen oxidoreductase  Tetrahydromonapterin, EC 1.14.16.1, 4.2.1.96
   O2 + L-Phenylalanine + Tetrahydromonapterin → H2O + L-Tyrosine + Dihydromonapterin  (cytosol)
   Genes: G_PA14_52990 [DCC84_24960] and G_PA14_53000 [DCC84_24965]
Subsystem: Aromatic Compounds Degradation, Homogentisate pathway

1. 1,4-beta-D-Glucan glucohydrolase, EC 3.2.1.21
   H2O + CELB → 2 D-Glucose  (cytosol)
   Genes: G_PA14_42230 [DCC84_06935]
Subsystem: Starch and sucrose metabolism

1. Aldehyde dehydrogenase  formaldehyde  NAD, EC 1.2.1.46
   H2O + NAD+ + Formaldehyde → 2 H+ + NADH + Formate  (cytosol)
   Genes: G_PA14_71560 [DCC84_31275]
Subsystem: Redox Metabolism

1. UDP-N-acetyl-D-glucosamine 4-epimerase, EC 5.1.3.2, 5.1.3.7
   UDP-N-acetyl-D-glucosamine ⇌ UDP-N-acetyl-D-galactosamine  (cytosol)
   Genes: G_PA14_23470 [DCC84_09265]
Subsystem: Amino sugar and nucleotide sugar metabolism

1. [acyl-carrier-protein] phosphodiesterase, EC 3.1.4.14
   H2O + Acyl carrier protein → H+ + Pantetheine 4'-phosphate + Apoprotein  (cytosol)
   Genes: G_PA14_56600 [DCC84_06875]
Subsystem: Vitamins & Cofactor Biosynthesis

1. Toluene monooxygenase  pWW0, EC 1.14.13, 1.14.13.
   O2 + H+ + NADH + Toluene → H2O + NAD+ + Benzyl alcohol  (cytosol)
   Genes: pWW0_130 and pWW0_129
Subsystem: Aromatic Compounds Degradation, Toluene Pathway